output_pathwaytools_HS (PaulineGHG/aucomana): dipyrromethane cofactor biosynthesis
Organism: an organism or community that the file does not name
3 reactions and 1 gene.

reaction | equation | compartment | EC | gene rule | PMID
RXN-21523: porphobilinogen deaminase | a [hydroxymethylbilane synthase] ES2 intermediate + porphobilinogen => a [hydroxymethylbilane synthase] ES3 intermediate + ammonium | cytosol | - | CP000802_1_4026 | -
RXN-21524: porphobilinogen deaminase | a [hydroxymethylbilane synthase] ES3 intermediate + porphobilinogen => a [hydroxymethylbilane synthase] ES4 intermediate + ammonium | cytosol | - | CP000802_1_4026 | -
RXN-21525: porphobilinogen deaminase | a [hydroxymethylbilane synthase] ES4 intermediate + H2O => preuroporphyrinogen + a holo-[hydroxymethylbilane synthase] | cytosol | - | CP000802_1_4026 | -